A KEGG organism pathway
Organism: Desulfobulbus oralis (Prokaryotes > Bacteria > Thermodesulfobacteriota > Desulfobulbus)
The steps and any description are KEGG's general ones. This genome's genes are matched to them by orthology.

Reactions
  2-Hydroxymuconate <=> gamma-Oxalocrotonate (R03966, EC 5.3.2.6). Catalysed by 4-oxalocrotonate tautomerase: CAY53_01645.
  2-Hydroxy-5-methyl-cis,cis-muconate <=> 2-Oxo-5-methyl-cis-muconate (R05389, EC 5.3.2.6). Catalysed by 4-oxalocrotonate tautomerase: CAY53_01645.
  2-Carboxy-2,5-dihydro-5-oxofuran-2-acetate => 2-Oxo-2,3-dihydrofuran-5-acetate. 2-Carboxy-2,5-dihydro-5-oxofuran-2-acetate <=> 2-Oxo-2,3-dihydrofuran-5-acetate + CO2 (R03470, EC 4.1.1.44). Catalysed by 4-carboxymuconolactone decarboxylase: CAY53_07185.
  Phenol => 4-Hydroxybenzoate. 4-Hydroxybenzoate <=> Phenol + CO2 (R01238, EC 4.1.1.61). Catalysed by flavin prenyltransferase: CAY53_10485.

Name of this pathway: Degradation of aromatic compounds - Desulfobulbus oralis
KEGG pathway deo01220
Class: Pathway map
